One subsystem of filtered-Reactions.tbl (DriesClose/Validation-PaRMMoSaHN), a genome-scale metabolic model of an organism or community that the file does not name: 10 reactions and 3 genes.

1. ATP:beta-D-glucose 6-phosphotransferase, EC 2.7.1.1, 2.7.1.2
   beta-D-Glucose + ATP => H+ + ADP + beta-D-Glucose 6-phosphate  (cytosol)
   Genes: KDHFCO_11945

2. 1,4-alpha-D-Glucan:orthophosphate alpha-D-glucosyltransferase, EC 2.4.1.1
   Phosphate + Starch => Glucose-1-phosphate + Amylose  (cytosol)
   Genes: KDHFCO_09675

3. glycogen phosphorylase, EC 2.4.1.1
   Phosphate + branching glycogen <=> Glucose-1-phosphate + glycogen(n-1)branch  (cytosol)
   Genes: KDHFCO_09675

4. Amylomaltase (maltotriose), EC 2.4.1.25, 2.4.1.3
   Maltose + Amylotriose <=> D-Glucose + Maltotetraose  (cytosol)
   Genes: KDHFCO_03925

5. ATP:D-glucose 6-phosphotransferase, EC 2.7.1.1, 2.7.1.2
   D-Glucose + ATP => H+ + ADP + D-glucose-6-phosphate  (cytosol)
   Genes: KDHFCO_11945

6. Amylomaltase (maltotetraose), EC 2.4.1.25, 2.4.1.3
   Maltose + Maltotetraose <=> D-Glucose + Maltopentaose  (cytosol)
   Genes: KDHFCO_03925

7. Amylomaltase (maltopentaose), EC 2.4.1.25, 2.4.1.3
   Maltose + Maltopentaose <=> D-Glucose + Maltohexaose  (cytosol)
   Genes: KDHFCO_03925

8. Amylomaltase (maltohexaose), EC 2.4.1.25, 2.4.1.3
   Maltose + Maltohexaose <=> D-Glucose + Maltoheptaose  (cytosol)
   Genes: KDHFCO_03925

9. ATP:alpha-D-glucose 6-phosphotransferase, EC 2.7.1.1, 2.7.1.2
   ATP + ALPHA-D-GLUCOSE => H+ + ADP + 6-O-phosphonato-alpha-D-glucopyranose  (cytosol)
   Genes: KDHFCO_11945

10. R06185, EC 2.4.1.1
   Phosphate + Dextrin => Glucose-1-phosphate + Amylose  (cytosol)
   Genes: KDHFCO_09675

Subsystem: glycogen degradation II